1307442.5 (emmamglass/Bacterial_Pathogens_GENRE_Database): Biotin metabolism
Organism: Fusobacterium hwasookii ChDC F174
7 reactions and 7 genes.
The model file names no subsystems; reactions are grouped by the subsystem or pathway that their identifiers have in BiGG, VMH, KEGG or MetaCyc, so a group may be only a fragment of its pathway.
The model names genes by KEGG entries, such as fhw:RN87_07510. These are probably homologs, not this organism's own genes.

reaction | equation | compartment | EC | gene rule | PMID
Pimelyl-[Acyl-Carrier Protein] Methyl Ester Hydrolase | O-[S-(6-methoxycarbonylhexanoyl)pantetheine-4'-phosphoryl]-L-serine(1-) residue + H2O ⇌ 7-Hydroxy-7-oxoheptanoyl-[acyl-carrier protein] + Methanol | cytosol | 3.1.1.85 | fhw:RN87_07510 | -
S-Adenosyl-L-Methionine:Malonyl-Coa O-Methyltransferase | S-Adenosyl-L-methionine + Malonyl-CoA ⇌ Malonyl-CoA methyl ester + S-Adenosyl-homocysteine | cytosol | 2.1.1.197 | cbn:CbC4_0593 or fhw:RN87_07515 | -
Biotin:CoA ligase (AMP-forming) | BIOT + ATP → Biotinyl-5-AMP + PPi | cytosol | 6.2.1.11, 6.3.4.10, 6.3.4.11 | fhw:RN87_03530 | -
Biotinyl-5'-AMP:apo-[carboxylase] ligase (AMP-forming) | Apo-[carboxylase] + Biotinyl-5-AMP ⇌ AMP + 2 H+ + Holo-[carboxylase] | cytosol | 6.3.4.10, 6.3.4.11, 6.3.4.15 | fhw:RN87_03530 | -
6-Carboxyhexanoyl-Coa:L-Alanine C-Carboxyhexanoyltransferase (Decarboxylating) | Pimeloyl-CoA + L-Alanine + H+ ⇌ 8-Amino-7-oxononanoate + CoA + CO2 | cytosol | 2.3.1.47 | fhw:RN87_07505 | -
7,8-diaminonanoate transaminase | 8-Amino-7-oxononanoate + S-Adenosyl-L-methionine ⇌ 7-8-Diaminononanoate + S-Adenosyl-4-methylthio-2-oxobutanoate | cytosol | 2.6.1.62 | fhw:RN87_07895 | -
7,8-Diaminononanoate:carbon-dioxide cyclo-ligase | ATP + CO2 + 7-8-Diaminononanoate → Dethiobiotin + ADP + Phosphate + 3 H+ | cytosol | 6.3.3.3 | fhw:RN87_07890 | -

Genes: fhw:RN87_07895, fhw:RN87_07510, cbn:CbC4_0593, fhw:RN87_07515, fhw:RN87_03530, fhw:RN87_07505, fhw:RN87_07890